Cardiolipin Biosynthesis CL(a-13:0/i-12:0/a-21:0/i-19:0)[rac] (SMP0553145)

Organism: Bos taurus
Category: Metabolite Pathway / Metabolic
Propagated by homology from SMP0375543

Description
Cardiolipin (CL) is an important component of the inner mitochondrial membrane where it constitutes about 20% of the total lipid composition. It is essential for the optimal function of numerous enzymes that are involved in mitochondrial energy metabolism (Wikipedia). Cardiolipin biosynthesis occurs mainly in the mitochondria, but there also exists an alternative synthesis route for CDP-diacylglycerol that takes place in the endoplasmic reticulum. This second route may supplement this pathway. All membrane-localized enzymes are coloured dark green in the image. First, dihydroxyacetone phosphate (or glycerone phosphate) from glycolysis is used by the cytosolic enzyme glycerol-3-phosphate dehydrogenase [NAD(+)] to synthesize sn-glycerol 3-phosphate. Second, the mitochondrial outer membrane enzyme glycerol-3-phosphate acyltransferase esterifies an acyl-group to the sn-1 position of sn-glycerol 3-phosphate to form 1-acyl-sn-glycerol 3-phosphate (lysophosphatidic acid or LPA). Third, the enzyme 1-acyl-sn-glycerol-3-phosphate acyltransferase converts LPA into phosphatidic acid (PA or 1,2-diacyl-sn-glycerol 3-phosphate) by esterifying an acyl-group to the sn-2 position of the glycerol backbone. PA is then transferred to the inner mitochondrial membrane to continue cardiolipin synthesis. Fourth, magnesium-dependent phosphatidate cytidylyltransferase catalyzes the conversion of PA into CDP-diacylglycerol. Fifth, CDP-diacylglycerol--glycerol-3-phosphate 3-phosphatidyltransferase synthesizes phosphatidylglycerophosphate (PGP). Sixth, phosphatidylglycerophosphatase and protein-tyrosine phosphatase dephosphorylates PGP to form phosphatidylglycerol (PG). Last, cardiolipin synthase catalyzes the synthesis of cardiolipin by transferring a phosphatidyl group from a second CDP-diacylglycerol to PG. It requires a divalent metal cation cofactor.

Reactions among these elements
1. Dihydroxyacetone phosphate + NADH => Glycerol 3-phosphate + NAD; catalysed by Glycerol-3-phosphate dehydrogenase [NAD(+)], cytoplasmic (GPD1)
2. Anteisotridecanoyl-CoA + Glycerol 3-phosphate => Coenzyme A + LysoPA(a-13:0/0:0); catalysed by Glycerol-3-phosphate acyltransferase
3. LysoPA(a-13:0/0:0) + Isododecanoyl-CoA => PA(a-13:0/i-12:0) + Coenzyme A; catalysed by 1-Acyl-sn-glycerol-3-phosphate acyltransferase epsilon
4. Cytidine triphosphate + PA(a-13:0/i-12:0) => Pyrophosphate + CDP-DG(a-13:0/i-12:0); catalysed by Phosphatidate cytidylyltransferase 2
5. CDP-DG(a-13:0/i-12:0) + Glycerol 3-phosphate => PGP(a-13:0/i-12:0) + Cytidine monophosphate; catalysed by CDP-diacylglycerol--glycerol-3-phosphate 3-phosphatidyltransferase, mitochondrial

Proteins
Glycerol-3-phosphate dehydrogenase [NAD(+)], cytoplasmic (GPD1, Q5EA88); Phosphatidate cytidylyltransferase 2 (CDS2, A0JNC1); CDP-diacylglycerol--glycerol-3-phosphate 3-phosphatidyltransferase, mitochondrial (PGS1, Q2KJ28)

Metabolites
Anteisotridecanoyl-CoA; CDP-DG(a-13:0/i-12:0); CDP-DG(a-21:0/i-19:0); Cytidine monophosphate; Cytidine triphosphate; Dihydroxyacetone phosphate; Glycerol 3-phosphate; Isododecanoyl-CoA; LysoPA(a-13:0/0:0); NAD; NADH; PA(a-13:0/i-12:0); PG(16:0/16:0); PGP(a-13:0/i-12:0)

References
PMID 16305752, PMID 16276094, PMID 19393038